Nicotinate and nicotinamide metabolism in Hahella chejuensis KCTC 2396
Subsystem of KBase model GCF_000012985.1, a genome-scale metabolic model of Hahella chejuensis KCTC 2396. It holds 16 reactions and 16 genes.
The model file names no subsystems; reactions are grouped by the subsystem or pathway that their identifiers have in BiGG, VMH, KEGG or MetaCyc, so a group may be only a fragment of its pathway.

1. NADPH:NAD+ oxidoreductase (B-specific) (rxn00083_c0), EC 1.6.1.1, 1.6.1.2, 1.6.1.3
   NAD + NADPH <=> NADH + NADP  (cytosol)
   Genes: (HCH_RS12180 and HCH_RS09290) or HCH_RS13710 or HCH_RS13705

2. ATP:NAD+ 2'-phosphotransferase (rxn00077_c0), EC 2.7.1.23
   ATP + NAD <=> NADP + ADP + H+  (cytosol)
   Genes: HCH_RS20560

3. L-aspartate:oxygen oxidoreductase (rxn00338_c0), EC 1.4.3.16
   O2 + L-Aspartate => H2O2 + H+ + Iminoaspartate  (cytosol)
   Genes: HCH_RS08110

4. glycerone phosphate:iminosuccinate alkyltransferase (cyclizing) (rxn02988_c0), EC 2.5.1.72
   Glycerone-phosphate + Iminoaspartate => 2 H2O + Phosphate + Quinolinate  (cytosol)
   Genes: HCH_RS22035

5. Nicotinate-nucleotide:pyrophosphate phosphoribosyltransferase (carboxylating) (rxn02402_c0), EC 2.4.2.19
   H+ + PRPP + Quinolinate => CO2 + PPi + Nicotinate ribonucleotide  (cytosol)
   Genes: HCH_RS08695

6. Nicotinate D-ribonucleotide phosphohydrolase (rxn02400_c0), EC 3.1.3.5
   H2O + Nicotinate ribonucleotide => Phosphate + Nicotinate D-ribonucleoside  (cytosol)
   Genes: HCH_RS10550 and HCH_RS01855

7. Nicotinate D-ribonucleoside:orthophosphate ribosyltransferase (rxn01647_c0), EC 2.4.2.1
   Phosphate + Nicotinate D-ribonucleoside <=> H+ + Niacin + Ribose 1-phosphate  (cytosol)
   Genes: HCH_RS13845

8. Nicotinate D-ribonucleotide:diphosphate phosphoribosyltransferase (rxn01265_c0), EC 2.4.2.11
   PRPP + Niacin => PPi + Nicotinate ribonucleotide  (cytosol)

9. ATP:nicotinamide-nucleotide adenylyltransferase (rxn02155_c0), EC 2.7.7.1, 2.7.7.18
   ATP + Nicotinate ribonucleotide <=> PPi + Deamido-NAD  (cytosol)
   Genes: HCH_RS26220

10. Deamido-NAD+:L-glutamine amido-ligase (AMP-forming) (rxn00190_c0), EC 6.3.5.1
   H2O + ATP + L-Glutamine + Deamido-NAD => NAD + PPi + AMP + L-Glutamate + 2 H+  (cytosol)
   Genes: HCH_RS26625

11. deamido-NAD+:ammonia ligase (AMP-forming) (rxn00138_c0), EC 6.3.1.5, 6.3.5.1
   ATP + NH3 + Deamido-NAD => NAD + PPi + AMP + 2 H+  (cytosol)
   Genes: HCH_RS26625

12. N-Ribosylnicotinamide:orthophosphate ribosyltransferase (rxn01646_c0), EC 2.4.2.1
   Phosphate + N-Ribosylnicotinamide <=> H+ + Nicotinamide + Ribose 1-phosphate  (cytosol)
   Genes: HCH_RS13845

13. nicotinamide-D-ribonucleotide:diphosphate phospho-alpha-D-ribosyltransferase (rxn00941_c0), EC 2.4.2.12
   PPi + Nicotinamide ribonucleotide <=> PRPP + Nicotinamide  (cytosol)
   Genes: HCH_RS31545

14. Nicotinamide ribonucleotide phosphohydrolase (rxn01670_c0), EC 3.1.3.5
   H2O + Nicotinamide ribonucleotide => Phosphate + N-Ribosylnicotinamide  (cytosol)
   Genes: HCH_RS10550 and HCH_RS01855

15. ATP:N-ribosylnicotinamide 5'-phosphotransferase (rxn01671_c0), EC 2.7.1.22
   ATP + N-Ribosylnicotinamide <=> ADP + H+ + Nicotinamide ribonucleotide  (cytosol)
   Genes: HCH_RS31555

16. ATP:nicotinamide-nucleotide adenylyltransferase (rxn00105_c0), EC 2.7.7.1, 2.7.7.18
   ATP + Nicotinamide ribonucleotide <=> NAD + PPi  (cytosol)
   Genes: HCH_RS31550 or HCH_RS31555

Genes: HCH_RS22035, HCH_RS10550, HCH_RS01855, HCH_RS26625, HCH_RS08695, HCH_RS31545, HCH_RS26220, HCH_RS13845, HCH_RS31550, HCH_RS31555, HCH_RS12180, HCH_RS09290, HCH_RS13710, HCH_RS13705, HCH_RS20560, HCH_RS08110